Pathway: Microbial metabolism in diverse environments - Actinobacteria bacterium (part 2 of 2)
KEGG pathway abai01120
Organism: Actinobacteria bacterium (Prokaryotes > Bacteria > Actinomycetota > unclassified Actinomycetes)
Projected from a reference pathway through KEGG orthologs, so not all of it need apply to this organism.
Only part of this genome's gene assignments is listed here.

[Further reactions]
* Uroporphyrinogen III <=> Precorrin 2. 2 S-Adenosyl-L-methionine + Uroporphyrinogen III <=> 2 S-Adenosyl-L-homocysteine + Precorrin 2 (R03194, EC 2.1.1.107). Catalysed by uroporphyrinogen III methyltransferase / synthase: IMCC26256_112219.
* 3-Phospho-D-glycerate <=> 3-Phosphonooxypyruvate. 3-Phospho-D-glycerate + NAD+ <=> 3-Phosphonooxypyruvate + NADH + H+ (R01513, EC 1.1.1.95). Catalysed by D-3-phosphoglycerate dehydrogenase / 2-oxoglutarate reductase: IMCC26256_11662.
* Glycerone phosphate <=> Methylglyoxal. Glycerone phosphate <=> Methylglyoxal + Orthophosphate (R01016, EC 4.2.3.3). Catalysed by methylglyoxal synthase: IMCC26256_11628.
* D-Fructose 6-phosphate <=> D-Fructose 1,6-bisphosphate. Diphosphate + D-Fructose 6-phosphate <=> Orthophosphate + D-Fructose 1,6-bisphosphate (R00764, EC 2.7.1.90). Catalysed by ATP-dependent phosphofructokinase / diphosphate-dependent phosphofructokinase: IMCC26256_11931.
* D-Ribose 5-phosphate <=> 5-Phospho-alpha-D-ribose 1-diphosphate. ATP + D-Ribose 5-phosphate <=> AMP + 5-Phospho-alpha-D-ribose 1-diphosphate (R01049, EC 2.7.6.1). Catalysed by ribose-phosphate pyrophosphokinase: IMCC26256_11389.
* L-Serine <=> O-Acetyl-L-serine. L-Serine + Acetyl-CoA <=> O-Acetyl-L-serine + CoA (R00586, EC 2.3.1.30). Catalysed by serine O-acetyltransferase: IMCC26256_112119.
* L-Serine <=> 5,10-Methylenetetrahydromethanopterin. L-Serine + 5,6,7,8-Tetrahydromethanopterin <=> 5,10-Methylenetetrahydromethanopterin + Glycine + H2O (R09099, EC 2.1.2.1). Catalysed by glycine hydroxymethyltransferase: IMCC26256_111689.
* 2-Phospho-D-glycerate <=> 3-Phospho-D-glycerate (R01518, EC 5.4.2.11, 5.4.2.12). Catalysed by 2,3-bisphosphoglycerate-dependent phosphoglycerate mutase: IMCC26256_111314; 2,3-bisphosphoglycerate-independent phosphoglycerate mutase: IMCC26256_111712.
* alpha-D-Glucose 6-phosphate <=> beta-D-Fructose 6-phosphate (R02740, EC 5.3.1.9). Catalysed by glucose-6-phosphate isomerase: IMCC26256_1186; glucose/mannose-6-phosphate isomerase: IMCC26256_111635.
* S-(Hydroxymethyl)glutathione <=> S-Formylglutathione. S-(Hydroxymethyl)glutathione + NAD+ <=> S-Formylglutathione + NADH + H+ (R06983, EC 1.1.1.284). Catalysed by S-(hydroxymethyl)glutathione dehydrogenase / alcohol dehydrogenase: IMCC26256_11642.
* Formaldehyde <=> 5,10-Methylenetetrahydromethanopterin. 5,6,7,8-Tetrahydromethanopterin + Formaldehyde <=> 5,10-Methylenetetrahydromethanopterin + H2O (R08058, EC 4.2.1.147). Catalysed by 5,6,7,8-tetrahydromethanopterin hydro-lyase: IMCC26256_111856.
* Coenzyme F420 <=> Reduced coenzyme F420. Coenzyme F420 + Hydrogen <=> Reduced coenzyme F420 (R03025, EC 1.12.98.1). Catalysed by coenzyme F420 hydrogenase subunit beta: IMCC26256_11151.
* L-Aspartate 4-semialdehyde <=> (2S,4S)-4-Hydroxy-2,3,4,5-tetrahydrodipicolinate. L-Aspartate 4-semialdehyde + Pyruvate <=> (2S,4S)-4-Hydroxy-2,3,4,5-tetrahydrodipicolinate + H2O (R10147, EC 4.3.3.7). Catalysed by 4-hydroxy-tetrahydrodipicolinate synthase: IMCC26256_111751.
* 3-Oxopimeloyl-CoA <=> Glutaryl-CoA. 3-Oxopimeloyl-CoA + CoA <=> Glutaryl-CoA + Acetyl-CoA (R05586, EC 2.3.1.16). Catalysed by acetyl-CoA acyltransferase: IMCC26256_111842, IMCC26256_11715, IMCC26256_1140.
* Ammonia <=> L-Glutamine. ATP + L-Glutamate + Ammonia <=> ADP + Orthophosphate + L-Glutamine (R00253, EC 6.3.1.2). Catalysed by glutamine synthetase: IMCC26256_111328, IMCC26256_11202, IMCC26256_11354.
* Acrylic acid <=> Acrylamide. Acrylic acid + Ammonia <=> Acrylamide + H2O (R05551, EC 3.5.1.4). Catalysed by amidase: IMCC26256_111897.
* 3'-Phosphoadenylyl sulfate <=> Adenylyl sulfate. 3'-Phosphoadenylyl sulfate + H2O <=> Adenylyl sulfate + Orthophosphate (R00508, EC 3.1.3.7). Catalysed by 3'(2'), 5'-bisphosphate nucleotidase: IMCC26256_111293.
* Parapyruvate <=> Pyruvate. Parapyruvate <=> 2 Pyruvate (R00008, EC 4.1.3.17). Catalysed by 4-hydroxy-4-methyl-2-oxoglutarate aldolase: IMCC26256_1173.
* D-Glucose 1-phosphate <=> UDP-glucose. UTP + D-Glucose 1-phosphate <=> Diphosphate + UDP-glucose (R00289, EC 2.7.7.9). Catalysed by UTP--glucose-1-phosphate uridylyltransferase: IMCC26256_11313.
* UDP-glucose <=> UDP-glucuronate. UDP-glucose + H2O + 2 NAD+ <=> UDP-glucuronate + 2 NADH + 2 H+ (R00286, EC 1.1.1.22). Catalysed by UDPglucose 6-dehydrogenase: IMCC26256_111653.
* 4-Carboxy-4-hydroxy-2-oxoadipate <=> Pyruvate + Oxaloacetate. 4-Carboxy-4-hydroxy-2-oxoadipate <=> Oxaloacetate + Pyruvate (R00350, EC 4.1.3.17). Catalysed by 4-hydroxy-4-methyl-2-oxoglutarate aldolase: IMCC26256_1173.
* Ethanol <=> Acetaldehyde. Ethanol + NAD+ <=> Acetaldehyde + NADH + H+ (R00754, EC 1.1.1.1). Catalysed by S-(hydroxymethyl)glutathione dehydrogenase / alcohol dehydrogenase: IMCC26256_11642.
* alpha-D-Glucose <=> beta-D-Glucose (R01602, EC 5.1.3.3). Catalysed by aldose 1-epimerase: IMCC26256_1185.
* D-Glucono-1,5-lactone <=> D-Gluconic acid. D-Glucono-1,5-lactone + H2O <=> D-Gluconic acid (R01519, EC 3.1.1.17). Catalysed by gluconolactonase: IMCC26256_11738.
* beta-D-Glucose <=> beta-D-Glucose 6-phosphate. ATP + beta-D-Glucose <=> ADP + beta-D-Glucose 6-phosphate (R01600, EC 2.7.1.2). Catalysed by glucokinase: IMCC26256_11909.
* alpha-D-Glucose <=> alpha-D-Glucose 6-phosphate. ATP + alpha-D-Glucose <=> ADP + alpha-D-Glucose 6-phosphate (R01786, EC 2.7.1.2). Catalysed by glucokinase: IMCC26256_11909.
* Butanoyl-CoA <=> Crotonoyl-CoA. Butanoyl-CoA + NADP+ <=> Crotonoyl-CoA + NADPH + H+ (R09738, EC 1.3.1.86). Catalysed by crotonyl-CoA reductase: IMCC26256_11169.
* Benzoyl phosphate <=> Benzoate. Benzoyl phosphate + H2O <=> Benzoate + Orthophosphate (R01421, EC 3.6.1.7). Catalysed by acylphosphatase: IMCC26256_11772.
* Cholest-4-en-3-one <=> Delta4-Dafachronic acid. Cholest-4-en-3-one + 6 Reduced ferredoxin + 6 H+ + 3 Oxygen <=> Delta4-Dafachronic acid + 6 Oxidized ferredoxin + 4 H2O (R11357, EC 1.14.15.29). Catalysed by cholest-4-en-3-one 26-monooxygenase: IMCC26256_11916.
* Delta4-Dafachronic acid <=> (25S)-3-Oxocholest-4-en-26-oyl-CoA. ATP + Delta4-Dafachronic acid + CoA <=> AMP + Diphosphate + (25S)-3-Oxocholest-4-en-26-oyl-CoA (R10770, EC 6.2.1.42). Catalysed by 3-oxocholest-4-en-26-oate---CoA ligase: IMCC26256_111261, IMCC26256_111379, IMCC26256_111846, IMCC26256_112054.
* Cholest-4-en-3-one <=> (25R)-3-Oxocholest-4-en-26-oate. Cholest-4-en-3-one + 6 Reduced [2Fe-2S] ferredoxin + 3 Oxygen <=> (25R)-3-Oxocholest-4-en-26-oate + 6 Oxidized [2Fe-2S] ferredoxin + 4 H2O (R11361, EC 1.14.15.28). Catalysed by cholest-4-en-3-one 26-monooxygenase: IMCC26256_11539.
* (25R)-3-Oxocholest-4-en-26-oate <=> (25R)-3-Oxocholest-4-en-26-oyl-CoA. (25R)-3-Oxocholest-4-en-26-oate + ATP + CoA <=> (25R)-3-Oxocholest-4-en-26-oyl-CoA + AMP + Diphosphate (R13461, EC 6.2.1.42). Catalysed by 3-oxocholest-4-en-26-oate---CoA ligase: IMCC26256_111261, IMCC26256_111379, IMCC26256_111846, IMCC26256_112054.
* Pyridoxamine <=> Pyridoxal. Pyridoxamine + H2O + Oxygen <=> Pyridoxal + Ammonia + Hydrogen peroxide (R01710, EC 1.4.3.5). Catalysed by pyridoxamine 5'-phosphate oxidase: IMCC26256_111870.
* Pyridoxine <=> Pyridoxal. Pyridoxine + Oxygen <=> Pyridoxal + Hydrogen peroxide (R01711, EC 1.4.3.5). Catalysed by pyridoxamine 5'-phosphate oxidase: IMCC26256_111870.
* O-Phospho-L-homoserine <=> L-Threonine. O-Phospho-L-homoserine + H2O <=> L-Threonine + Orthophosphate (R01466, EC 4.2.3.1). Catalysed by threonine synthase: IMCC26256_111715, IMCC26256_11275.
* L-Homoserine <=> L-Aspartate 4-semialdehyde. L-Homoserine + NAD+ <=> L-Aspartate 4-semialdehyde + NADH + H+ (R01773, EC 1.1.1.3). Catalysed by homoserine dehydrogenase: IMCC26256_111716.
* L-Homoserine <=> L-Aspartate 4-semialdehyde. L-Homoserine + NADP+ <=> L-Aspartate 4-semialdehyde + NADPH + H+ (R01775, EC 1.1.1.3). Catalysed by homoserine dehydrogenase: IMCC26256_111716.
* L-Homoserine <=> O-Succinyl-L-homoserine. Succinyl-CoA + L-Homoserine <=> CoA + O-Succinyl-L-homoserine (R01777, EC 2.3.1.46). Catalysed by homoserine O-acetyltransferase/O-succinyltransferase: IMCC26256_11164.
* 3-[(3aS,4S,7aS)-7a-Methyl-1,5-dioxo-octahydro-1H-inden-4-yl]propanoate <=> 3-[(3aS,4S,7aS)-7a-Methyl-1,5-dioxo-octahydro-1H-inden-4-yl]propanoyl-CoA. ATP + 3-[(3aS,4S,7aS)-7a-Methyl-1,5-dioxo-octahydro-1H-inden-4-yl]propanoate + CoA <=> AMP + Diphosphate + 3-[(3aS,4S,7aS)-7a-Methyl-1,5-dioxo-octahydro-1H-inden-4-yl]propanoyl-CoA (R10769, EC 6.2.1.41). Catalysed by HIP---CoA ligase: IMCC26256_111347.
* 3-[(3aS,4S,7aS)-7a-Methyl-1,5-dioxo-octahydro-1H-inden-4-yl]propanoyl-CoA <=> 3-[(3aS,4S,5R,7aS)-5-Hydroxy-7a-methyl-1-oxooctahydro-1H-inden-4-yl]propanoyl-CoA (R13475, EC 1.1.-.-). Catalysed by hydroxylacyl dehydrogenase: IMCC26256_111854.
* epsilon-Caprolactone <=> 6-Hydroxyhexanoic acid. epsilon-Caprolactone + H2O <=> 6-Hydroxyhexanoic acid (R03751, EC 3.1.1.17). Catalysed by gluconolactonase: IMCC26256_11738.
* N-Succinyl-LL-2,6-diaminoheptanedioate <=> LL-2,6-Diaminoheptanedioate. N-Succinyl-LL-2,6-diaminoheptanedioate + H2O <=> Succinate + LL-2,6-Diaminoheptanedioate (R02734, EC 3.5.1.18). Catalysed by succinyl-diaminopimelate desuccinylase: IMCC26256_11840.
* LL-2,6-Diaminoheptanedioate <=> meso-2,6-Diaminoheptanedioate (R02735, EC 5.1.1.7). Catalysed by diaminopimelate epimerase: IMCC26256_11835.
* meso-2,6-Diaminoheptanedioate <=> L-Lysine. meso-2,6-Diaminoheptanedioate <=> L-Lysine + CO2 (R00451, EC 4.1.1.20). Catalysed by diaminopimelate decarboxylase: IMCC26256_111717.
* 2-Carboxy-2,5-dihydro-5-oxofuran-2-acetate <=> 2-Oxo-2,3-dihydrofuran-5-acetate. 2-Carboxy-2,5-dihydro-5-oxofuran-2-acetate <=> 2-Oxo-2,3-dihydrofuran-5-acetate + CO2 (R03470, EC 4.1.1.44). Catalysed by 4-carboxymuconolactone decarboxylase: IMCC26256_1125.
* D-Allose 6-phosphate <=> D-Allulose 6-phosphate (R09030, EC 5.3.1.6). Catalysed by ribose 5-phosphate isomerase B: IMCC26256_111690.
* 7-Methyl-3-oxo-6-octenoyl-CoA <=> 5-Methylhex-4-enoyl-CoA + Acetyl-CoA. 7-Methyl-3-oxo-6-octenoyl-CoA + CoA <=> 5-Methylhex-4-enoyl-CoA + Acetyl-CoA (R08091, EC 2.3.1.16). Catalysed by acetyl-CoA acyltransferase: IMCC26256_111842, IMCC26256_11715, IMCC26256_1140.
* (2E)-5-Methylhexa-2,4-dienoyl-CoA <=> 3-Hydroxy-5-methylhex-4-enoyl-CoA. (2E)-5-Methylhexa-2,4-dienoyl-CoA + H2O <=> 3-Hydroxy-5-methylhex-4-enoyl-CoA (R08093, EC 4.2.1.17). Catalysed by enoyl-CoA hydratase: IMCC26256_111599, IMCC26256_11405.
* 5-Methyl-3-oxo-4-hexenoyl-CoA <=> 3-Methylcrotonyl-CoA. 5-Methyl-3-oxo-4-hexenoyl-CoA + CoA <=> 3-Methylcrotonyl-CoA + Acetyl-CoA (R08095, EC 2.3.1.16). Catalysed by acetyl-CoA acyltransferase: IMCC26256_111842, IMCC26256_11715, IMCC26256_1140.
* O-Phospho-L-serine <=> 3-Phosphonooxypyruvate. O-Phospho-L-serine + 2-Oxoglutarate <=> 3-Phosphonooxypyruvate + L-Glutamate (R04173, EC 2.6.1.52). Catalysed by phosphoserine aminotransferase: IMCC26256_11375.
* 2,3,4,5-Tetrahydrodipicolinate <=> (2S,4S)-4-Hydroxy-2,3,4,5-tetrahydrodipicolinate. 2,3,4,5-Tetrahydrodipicolinate + NAD+ + H2O <=> (2S,4S)-4-Hydroxy-2,3,4,5-tetrahydrodipicolinate + NADH + H+ (R04198, EC 1.17.1.8). Catalysed by 4-hydroxy-tetrahydrodipicolinate reductase: IMCC26256_11819.
* 2,3,4,5-Tetrahydrodipicolinate <=> (2S,4S)-4-Hydroxy-2,3,4,5-tetrahydrodipicolinate. 2,3,4,5-Tetrahydrodipicolinate + NADP+ + H2O <=> (2S,4S)-4-Hydroxy-2,3,4,5-tetrahydrodipicolinate + NADPH + H+ (R04199, EC 1.17.1.8). Catalysed by 4-hydroxy-tetrahydrodipicolinate reductase: IMCC26256_11819.
* Protoanemonin <=> cis-Acetylacrylate. Protoanemonin + H2O <=> cis-Acetylacrylate (R05510, EC 3.1.1.45). Catalysed by carboxymethylenebutenolidase: IMCC26256_11261, IMCC26256_11633.
* 2,3,4,5-Tetrahydrodipicolinate <=> N-Succinyl-2-L-amino-6-oxoheptanedioate. Succinyl-CoA + 2,3,4,5-Tetrahydrodipicolinate + H2O <=> CoA + N-Succinyl-2-L-amino-6-oxoheptanedioate (R04365, EC 2.3.1.117). Catalysed by 2,3,4,5-tetrahydropyridine-2,6-dicarboxylate N-succinyltransferase: IMCC26256_11839.
* N-Succinyl-LL-2,6-diaminoheptanedioate <=> N-Succinyl-2-L-amino-6-oxoheptanedioate. N-Succinyl-LL-2,6-diaminoheptanedioate + 2-Oxoglutarate <=> N-Succinyl-2-L-amino-6-oxoheptanedioate + L-Glutamate (R04475, EC 2.6.1.17). Catalysed by acetylornithine/N-succinyldiaminopimelate aminotransferase: IMCC26256_111061.
* cis-4-Carboxymethylenebut-2-en-4-olide <=> 2-Maleylacetate. cis-4-Carboxymethylenebut-2-en-4-olide + H2O <=> 2-Maleylacetate (R03893, EC 3.1.1.45). Catalysed by carboxymethylenebutenolidase: IMCC26256_11261, IMCC26256_11633.
* 1,2-Dichloroethane <=> 2-Chloroethanol. 1,2-Dichloroethane + H2O <=> 2-Chloroethanol + Hydrochloric acid (R05284, EC 3.8.1.5). Catalysed by haloalkane dehalogenase: IMCC26256_11530, IMCC26256_11572, IMCC26256_11615.
* Chloroacetaldehyde <=> Chloroacetic acid. Chloroacetaldehyde + NAD+ + H2O <=> Chloroacetic acid + NADH + H+ (R05286, EC 1.2.1.3). Catalysed by aldehyde dehydrogenase (NAD+): IMCC26256_111389, IMCC26256_1124, IMCC26256_11645, IMCC26256_11890.
* trans-1,3-Dichloropropene <=> trans-3-Chloro-2-propene-1-ol. trans-1,3-Dichloropropene + H2O <=> trans-3-Chloro-2-propene-1-ol + Hydrochloric acid (R05367, EC 3.8.1.5). Catalysed by haloalkane dehalogenase: IMCC26256_11530, IMCC26256_11572, IMCC26256_11615.
* trans-3-Chloro-2-propene-1-ol <=> trans-3-Chloroallyl aldehyde. trans-3-Chloro-2-propene-1-ol + NAD+ <=> trans-3-Chloroallyl aldehyde + NADH + H+ (R05233, EC 1.1.1.1). Catalysed by S-(hydroxymethyl)glutathione dehydrogenase / alcohol dehydrogenase: IMCC26256_11642.
* trans-3-Chloroallyl aldehyde <=> trans-3-Chloroacrylic acid. trans-3-Chloroallyl aldehyde + H2O <=> trans-3-Chloroacrylic acid + 2 H+ (R05237, EC 1.2.1.3). Catalysed by aldehyde dehydrogenase (NAD+): IMCC26256_111389, IMCC26256_1124, IMCC26256_11645, IMCC26256_11890.
* cis-1,3-Dichloropropene <=> cis-3-Chloro-2-propene-1-ol. cis-1,3-Dichloropropene + H2O <=> cis-3-Chloro-2-propene-1-ol + Hydrochloric acid (R05368, EC 3.8.1.5). Catalysed by haloalkane dehalogenase: IMCC26256_11530, IMCC26256_11572, IMCC26256_11615.
* cis-3-Chloro-2-propene-1-ol <=> cis-3-Chloroallyl aldehyde. cis-3-Chloro-2-propene-1-ol + NAD+ <=> cis-3-Chloroallyl aldehyde + NADH + H+ (R05234, EC 1.1.1.1). Catalysed by S-(hydroxymethyl)glutathione dehydrogenase / alcohol dehydrogenase: IMCC26256_11642.
* cis-3-Chloroallyl aldehyde <=> cis-3-Chloroacrylic acid. cis-3-Chloroallyl aldehyde + H2O <=> cis-3-Chloroacrylic acid + 2 H+ (R05238, EC 1.2.1.3). Catalysed by aldehyde dehydrogenase (NAD+): IMCC26256_111389, IMCC26256_1124, IMCC26256_11645, IMCC26256_11890.
* 1,3,4,6-Tetrachloro-1,4-cyclohexadiene <=> 2,4,5-Trichloro-2,5-cyclohexadiene-1-ol. 1,3,4,6-Tetrachloro-1,4-cyclohexadiene + H2O <=> 2,4,5-Trichloro-2,5-cyclohexadiene-1-ol + Hydrochloric acid (R05369, EC 3.8.1.5). Catalysed by haloalkane dehalogenase: IMCC26256_11530, IMCC26256_11572, IMCC26256_11615.
* 2,4,5-Trichloro-2,5-cyclohexadiene-1-ol <=> 2,5-Dichloro-2,5-cyclohexadiene-1,4-diol. 2,4,5-Trichloro-2,5-cyclohexadiene-1-ol + H2O <=> 2,5-Dichloro-2,5-cyclohexadiene-1,4-diol + Hydrochloric acid (R05370, EC 3.8.1.5). Catalysed by haloalkane dehalogenase: IMCC26256_11530, IMCC26256_11572, IMCC26256_11615.
* Benzoylacetyl-CoA <=> Benzoyl-CoA. Benzoylacetyl-CoA + CoA <=> Benzoyl-CoA + Acetyl-CoA (R05506, EC 2.3.1.16). Catalysed by acetyl-CoA acyltransferase: IMCC26256_111842, IMCC26256_11715, IMCC26256_1140.
* Phenylpropanoate <=> cis-3-(Carboxy-ethyl)-3,5-cyclo-hexadiene-1,2-diol. Phenylpropanoate + Oxygen + NADH + H+ <=> cis-3-(Carboxy-ethyl)-3,5-cyclo-hexadiene-1,2-diol + NAD+ (R06782, EC 1.14.12.19). Catalysed by 3-phenylpropionate/trans-cinnamate dioxygenase ferredoxin component: IMCC26256_111967.
* cis-2-Chloro-4-carboxymethylenebut-2-en-1,4-olide <=> 2-Chloromaleylacetate. cis-2-Chloro-4-carboxymethylenebut-2-en-1,4-olide + H2O <=> 2-Chloromaleylacetate (R05511, EC 3.1.1.45). Catalysed by carboxymethylenebutenolidase: IMCC26256_11261, IMCC26256_11633.
* trans-4-Carboxymethylenebut-2-en-4-olide <=> 2-Maleylacetate. trans-4-Carboxymethylenebut-2-en-4-olide + H2O <=> 2-Maleylacetate (R06838, EC 3.1.1.45). Catalysed by carboxymethylenebutenolidase: IMCC26256_11261, IMCC26256_11633.
* (R)-Limonene <=> Limonene-1,2-epoxide. (R)-Limonene + NADH + Oxygen + H+ <=> Limonene-1,2-epoxide + NAD+ + H2O (R06398, EC 1.14.13.107). Catalysed by limonene 1,2-monooxygenase: IMCC26256_11725.
* 2,5-Dichloro-carboxymethylenebut-2-en-4-olide <=> 2,5-Dichloro-4-oxohex-2-enedioate. 2,5-Dichloro-carboxymethylenebut-2-en-4-olide + H2O <=> 2,5-Dichloro-4-oxohex-2-enedioate (R06835, EC 3.1.1.45). Catalysed by carboxymethylenebutenolidase: IMCC26256_11261, IMCC26256_11633.
* 4'-Hydroxyacetophenone <=> 4-Hydroxyphenyl acetate. 4'-Hydroxyacetophenone + NADPH + H+ + Oxygen <=> 4-Hydroxyphenyl acetate + NADP+ + H2O (R06892, EC 1.14.13.84). Catalysed by 4-hydroxyacetophenone monooxygenase: IMCC26256_11166, IMCC26256_111801.
* 4-Hydroxyphenacyl alcohol <=> 4-Hydroxybenzoate. 4-Hydroxyphenacyl alcohol + Oxygen <=> 4-Hydroxybenzoate + Formate (R01305, EC 1.13.11.41). Catalysed by 2,4'-dihydroxyacetophenone dioxygenase: IMCC26256_11551.
* 1-Hydroxymethylnaphthalene <=> 1-Naphthaldehyde. 1-Hydroxymethylnaphthalene + NAD+ <=> 1-Naphthaldehyde + NADH + H+ (R06917, EC 1.1.1.1). Catalysed by S-(hydroxymethyl)glutathione dehydrogenase / alcohol dehydrogenase: IMCC26256_11642.
* (2-Naphthyl)methanol <=> 2-Naphthaldehyde. (2-Naphthyl)methanol + NAD+ <=> 2-Naphthaldehyde + NADH + H+ (R06927, EC 1.1.1.1). Catalysed by S-(hydroxymethyl)glutathione dehydrogenase / alcohol dehydrogenase: IMCC26256_11642.
* 2-Phenylacetamide <=> Phenylacetic acid. 2-Phenylacetamide + H2O <=> Phenylacetic acid + Ammonia (R02540, EC 3.5.1.4). Catalysed by amidase: IMCC26256_111897.
* beta-1,2,3,4,5,6-Hexachlorocyclohexane <=> beta-2,3,4,5,6-Pentachlorocyclohexanol. beta-1,2,3,4,5,6-Hexachlorocyclohexane + H2O <=> beta-2,3,4,5,6-Pentachlorocyclohexanol + Hydrochloric acid (R07669, EC 3.8.1.5). Catalysed by haloalkane dehalogenase: IMCC26256_11530, IMCC26256_11572, IMCC26256_11615.
* beta-2,3,4,5,6-Pentachlorocyclohexanol <=> beta-2,3,5,6-Tetrachloro-1,4-cyclohexanediol. beta-2,3,4,5,6-Pentachlorocyclohexanol + H2O <=> beta-2,3,5,6-Tetrachloro-1,4-cyclohexanediol + Hydrochloric acid (R07670, EC 3.8.1.5). Catalysed by haloalkane dehalogenase: IMCC26256_11530, IMCC26256_11572, IMCC26256_11615.
* Benzamide <=> Benzoate. Benzamide + H2O <=> Benzoate + Ammonia (R05590, EC 3.5.1.4). Catalysed by amidase: IMCC26256_111897.
* 5-Fluoromuconolactone <=> 2-Maleylacetate. 5-Fluoromuconolactone + H2O <=> 2-Maleylacetate + Hydrofluoric acid (R08120, EC 3.1.1.45). Catalysed by carboxymethylenebutenolidase: IMCC26256_11261, IMCC26256_11633.
* 4-Fluoromuconolactone <=> 2-Maleylacetate. 4-Fluoromuconolactone + H2O <=> 2-Maleylacetate + Hydrofluoric acid (R08121, EC 3.1.1.45). Catalysed by carboxymethylenebutenolidase: IMCC26256_11261, IMCC26256_11633.
* 2,3,5-Trichlorodienelactone <=> 2,3,5-Trichloromaleylacetate. 2,3,5-Trichlorodienelactone + H2O <=> 2,3,5-Trichloromaleylacetate (R09136, EC 3.1.1.45). Catalysed by carboxymethylenebutenolidase: IMCC26256_11261, IMCC26256_11633.
* 3-Chloro-2-methyldienelactone <=> 3-Chloro-2-methylmaleylacetate. 3-Chloro-2-methyldienelactone + H2O <=> 3-Chloro-2-methylmaleylacetate (R09220, EC 3.1.1.45). Catalysed by carboxymethylenebutenolidase: IMCC26256_11261, IMCC26256_11633.
* 2-Chloro-5-methyl-cis-dienelactone <=> 2-Chloro-5-methylmaleylacetate. 2-Chloro-5-methyl-cis-dienelactone + H2O <=> 2-Chloro-5-methylmaleylacetate (R09222, EC 3.1.1.45). Catalysed by carboxymethylenebutenolidase: IMCC26256_11261, IMCC26256_11633.
* (S)-Limonene <=> (4S)-Limonene-1,2-epoxide. (S)-Limonene + NADH + H+ + Oxygen <=> (4S)-Limonene-1,2-epoxide + NAD+ + H2O (R09385, EC 1.14.13.107). Catalysed by limonene 1,2-monooxygenase: IMCC26256_11725.
* (S)-Limonene <=> (4S)-Limonene-1,2-epoxide. (S)-Limonene + NADPH + Oxygen + H+ <=> (4S)-Limonene-1,2-epoxide + NADP+ + H2O (R09389, EC 1.14.13.107). Catalysed by limonene 1,2-monooxygenase: IMCC26256_11725.
* (R)-Limonene <=> Limonene-1,2-epoxide. (R)-Limonene + NADPH + Oxygen + H+ <=> Limonene-1,2-epoxide + NADP+ + H2O (R09393, EC 1.14.13.107). Catalysed by limonene 1,2-monooxygenase: IMCC26256_11725.
* 3,24-Dioxocholest-4-en-26-oyl-CoA <=> 3-Oxochol-4-en-24-oyl-CoA. 3,24-Dioxocholest-4-en-26-oyl-CoA + CoA <=> 3-Oxochol-4-en-24-oyl-CoA + Propanoyl-CoA (R13467, EC 2.3.1.16). Catalysed by acetyl-CoA acyltransferase: IMCC26256_111842, IMCC26256_11715, IMCC26256_1140.
* 3,22-Dioxochol-4-en-24-oyl-CoA <=> 3-Oxopregnene-20-carboxyl-CoA. 3,22-Dioxochol-4-en-24-oyl-CoA + CoA <=> 3-Oxopregnene-20-carboxyl-CoA + Acetyl-CoA (R13471, EC 2.3.1.16). Catalysed by acetyl-CoA acyltransferase: IMCC26256_111842, IMCC26256_11715, IMCC26256_1140.
* 3-[(3aS,4S,5R,7aS)-5-Hydroxy-7a-methyl-1-oxooctahydro-1H-inden-4-yl]-3-oxopropanoyl-CoA <=> (3aS,4S,5R,7aS)-5-Hydroxy-7a-methyl-1-oxooctahydro-1H-indene-4-carboxyl-CoA + Acetyl-CoA. 3-[(3aS,4S,5R,7aS)-5-Hydroxy-7a-methyl-1-oxooctahydro-1H-inden-4-yl]-3-oxopropanoyl-CoA + CoA <=> (3aS,4S,5R,7aS)-5-Hydroxy-7a-methyl-1-oxooctahydro-1H-indene-4-carboxyl-CoA + Acetyl-CoA (R13479, EC 2.3.1.16). Catalysed by acetyl-CoA acyltransferase: IMCC26256_111842, IMCC26256_11715, IMCC26256_1140.
* (3aS,4S,5R,7aS)-5-Hydroxy-7a-methyl-1-oxooctahydro-1H-indene-4-carboxyl-CoA <=> (7aS)-7a-Methyl-1,5-dioxo-2,3,5,6,7,7a-hexahydro-1H-indene-4-carboxyl-CoA (R13480). Catalysed by hydroxylacyl dehydrogenase: IMCC26256_111854.
* (3R)-2-(2-carboxyethyl)-3-methyl-6-oxocyclohex-1-ene-1-carboxyl-CoA <=> 9-Carboxy-6-methyl-3,7-dioxononanoyl-CoA. (3R)-2-(2-carboxyethyl)-3-methyl-6-oxocyclohex-1-ene-1-carboxyl-CoA + H2O <=> 9-Carboxy-6-methyl-3,7-dioxononanoyl-CoA (R13482, EC 4.1.-.-). Catalysed by COCHEA-CoA hydrolase alpha subunit: IMCC26256_111851.
* 9-Carboxy-6-methyl-3,7-dioxononanoyl-CoA <=> 7-Carboxy-4-methyl-5-oxoheptanoyl-CoA. 9-Carboxy-6-methyl-3,7-dioxononanoyl-CoA + CoA <=> 7-Carboxy-4-methyl-5-oxoheptanoyl-CoA + Acetyl-CoA (R13483, EC 2.3.1.16). Catalysed by acetyl-CoA acyltransferase: IMCC26256_111842, IMCC26256_11715, IMCC26256_1140.

[Other genes on the map]
* IMCC26256_111377: putative acyl-CoA transferase\/carnitine dehydratase [K01796; EC 5.1.99.4]
* IMCC26256_11739: putative acyl-CoA transferase\/carnitine dehydratase [K01796; EC 5.1.99.4]
* IMCC26256_111852: enoyl-CoA hydratase/carnithine racemase [K28227; EC 4.1.-.-]

[Modules complete in this genome]
* Pentose phosphate pathway, non-oxidative phase, fructose-6P => ribose-5P (M00007)
* Assimilatory sulfate reduction, sulfate => H2S (M00176)
